211110.3 (emmamglass/PATHGENN), a genome-scale metabolic model of Streptococcus agalactiae NEM316: subsystems with one or two reactions
The model file names no subsystems; reactions are grouped by the subsystem or pathway that their identifiers have in BiGG, VMH, KEGG or MetaCyc, so a group may be only a fragment of its pathway.
Identifiers like sag:SAG1124 are KEGG genes, often of other species, which seem to stand in for this genome's matching genes.

Lysine degradation
- 5-Oxopentanoate + H2O + NAD <=> Glutarate + NADH + 2 H+ in the cytosol. glutarate-semialdehyde:NAD+ oxidoreductase (EC 1.2.1.20), encoded by sag:SAG1124.

Taurine and hypotaurine metabolism
- Acetate + ATP <=> Acetylphosphate + ADP in the cytosol. Acetate Kinase (Ec:2.7.2.1) (EC 2.7.2.15), encoded by san:ackA or achr:C2U31_11105.
- Phosphate + Acetyl-CoA <=> CoA + Acetylphosphate in the cytosol. Acetyl-Coa:Phosphate Acetyltransferase (EC 2.3.1.8), encoded by san:pta.

Ascorbate and aldarate metabolism
- L-Ascorbate + Protein N-pros-phosphohistidine <=> L-Ascorbate 6-phosphate + Protein histidine in the cytosol. rxn07486 (EC 2.7.1.69), encoded by sag:SAG1814 or sag:SAG0197 or sag:SAG1813 or san:gbs0193 or sag:SAG1815 or sez:Sez_0126 or pih:UB51_09680.
- H2O + L-Ascorbate 6-phosphate <=> 3-keto-L-gulonate-6-phosphate in the cytosol. L-ascorbate 6-phosphate lactonase (EC 3.1.1.-), encoded by san:gbs1841.

Butirosin and neomycin biosynthesis
- NAD + FMNH2 <=> NADH + FMN + H+ in the cytosol. FMNH2:NAD+ oxidoreductase (EC 1.5.1.-, 1.5.1.29, 1.5.1.39), encoded by lpw:LpgJCM5343_16810.

Glycosphingolipid biosynthesis - ganglio series
- GM2 + H2O <=> GM3 + N-Acetyl-beta-D-galactosamine in the cytosol. N-Acetyl-D-galactosaminyl-(N-acetylneuraminyl)-D-galactosyl-D- glucosylceramide N-acetylhexosaminohydrolase (EC 3.2.1.52), encoded by fbe:FF125_09250 or sgo:SGO_0405.

Caprolactam degradation
- 2-Oxepanone + H2O => 6-Hydroxyhexanoate + H+ in the cytosol. epsilon-Caprolactone lactonohydrolase (EC 3.1.1.-, 3.1.1.17), encoded by seq:SZO_15360 or lmoi:VV02_16325.

Phenylpropanoid biosynthesis
- 5-Hydroxyferuloyl-CoA + S-Adenosyl-L-methionine <=> Sinapoyl-CoA + S-Adenosyl-homocysteine + H+ in the cytosol. S-Adenosyl-L-Methionine:Caffeoyl-Coa 3-O-Methyltransferase (EC 2.1.1.104), encoded by bsto:C0V70_03435.
- beta-D-Glucosyl-2-coumarinate + H2O <=> 2-Coumarinate + beta-D-Glucose in the cytosol. Beta-D-Glucosyl-2-Coumarinate Glucohydrolase (EC 3.2.1.21), encoded by now:GBF35_11770.

Cyanoamino acid metabolism
- H2O + (R)-Prunasin <=> Mandelonitrile + ALPHA-D-GLUCOSE in the cytosol. (R)-Prunasin beta-D-glucohydrolase (EC 3.2.1.118), encoded by now:GBF35_11770.
- (R)-Prunasin + ALPHA-D-GLUCOSE <=> (R)-Amygdalin + H2O in the cytosol. amygdalin beta-glucosidase (EC 3.2.1.117), encoded by now:GBF35_11770.

Chloroalkane and chloroalkene degradation
- cis-3-Chloro-2-propene-1-ol + NAD <=> cis-3-Chloroallyl aldehyde + NADH + H+ in the cytosol. cis-3-Chloro-2-propene-1-ol:NAD+ oxidoreductase (EC 1.1.1.1), encoded by sag:SAG0428 or san:gbs0054 or std:SPPN_10495 or sag:SAG0053.

Naphthalene degradation
- (2-Naphthyl)methanol + NAD <=> 2-Naphthaldehyde + NADH + H+ in the cytosol. Alcohol:Nad+ Oxidoreductase (EC 1.1.1.1), encoded by sag:SAG0428 or san:gbs0054 or std:SPPN_10495 or sag:SAG0053.
- 1-Naphthalenemethanol + NAD <=> 1-Naphthaldehyde + NADH + H+ in the cytosol. 1-Hydroxymethylnaphthalene:Nad+ Oxidoreductase (EC 1.1.1.1), encoded by sag:SAG0428 or san:gbs0054 or std:SPPN_10495 or sag:SAG0053.

Tyrosine metabolism
- 3,4-Dihydroxymandelaldehyde + NADH + H+ <=> 3,4-Dihydroxyphenylethyleneglycol + NAD in the cytosol. 3,4-Dihydroxyphenylglycolaldehyde Reductase (EC 1.1.1.1), encoded by sag:SAG0428 or san:gbs0054 or std:SPPN_10495 or sag:SAG0053.

Retinol metabolism
- Retinol + NAD <=> Retinal + NADH + H+ in the cytosol. Retinol Dehydrogenase (EC 1.1.1.1, 1.1.1.105), encoded by sag:SAG0428 or anp:FK178_02555 or san:gbs0054 or std:SPPN_10495.

trehalose degradation I (low osmolarity)
- H2O + Trehalose 6-phosphate <=> beta-D-Glucose 6-phosphate + beta-D-Glucose in the cytosol. R06113 (EC 3.2.1.122, 3.2.1.93), encoded by san:gbs0190.

Citrate cycle (TCA cycle)
- Q + Succinate <=> QH2 + Fumarate in the cytosol. Complex_II (EC 1.3.5.1), encoded by ebg:FAI37_14955 or lpd:AYR62_15150.

Biosynthesis of type II polyketide products
- Tetracenomycin B2 => Tetracenomycin B3 in the cytosol. rxn04545, encoded by ag:CAP12605.
- Tetracenomycin A2 => Tetracenomycin E in the cytosol. S-Adenosyl-L-Methionine:Tetracenomycin-E O-Methyltransferase (EC 2.1.1.-), encoded by ag:CAP12605.

Biosynthesis of ansamycins
- ribose-5-phosphate + Aminofructose 6-phosphate <=> Iminoerythrose 4-phosphate + Sedoheptulose7-phosphate in the cytosol. 1-deoxy-1-imino-D-erythrose 4-phosphate synthase (EC 2.2.1.1), encoded by san:gbs0194 or san:gbs0268 or apv:Apar_0129 or san:gbs0195.

superpathway of (Kdo)2-lipid A biosynthesis
- D-Ribulose5-phosphate <=> D-Arabinose5-phosphate in the cytosol. D-Arabinose-5-Phosphate Aldose-Ketose-Isomerase (EC 5.3.1.13), encoded by tid:Thein_1279.

Flavone and flavonol biosynthesis
- Luteolin 7-O-[beta-D-glucuronosyl-(1->2)-beta-D-glucuronide]-4'-O-beta-D- glucuronide + H2O <=> Luteolin 7-O-beta-D-diglucuronide + beta-D-Glucuronic acid in the cytosol. beta-D-glucuronoside glucuronosohydrolase (EC 3.2.1.31), encoded by san:gbs0671.

enterobacterial common antigen biosynthesis
- UDP-N-acetylglucosamine + Undecaprenylphosphate <=> Undecaprenyl diphospho N-acetyl-glucosamine + UMP in the cytosol. Udp-N-Acetyl-D-Glucosamine:Undecaprenyl-Phosphate N-Acetyl-D-Glucosamine Phosphotransferase (EC 2.7.8.33), encoded by san:gbs0136.

Steroid hormone biosynthesis
- Estrone 3-sulfate + H2O => Estrone + Sulfate + H+ in the cytosol. Estrone 3-sulfate sulfohydrolase (EC 3.1.6.1, 3.1.6.2), encoded by vir:X953_15095.

Biosynthesis of unsaturated fatty acids
- 3-Oxostearoyl-CoA + NADPH + H+ <=> 3-Hydroxystearoyl-CoA + NADP in the cytosol. rxn07573 (EC 1.1.1.-), encoded by sag:SAG1544 or tte:TTE1472 or sag:SAG0348.

glycerol degradation V
- Phosphoenolpyruvate + Glycerone => Pyruvate + Glycerone-phosphate in the cytosol. Phosphoenolpyruvate:glycerone phosphotransferase (EC 2.7.1.121), encoded by sag:SAG1652 or cai:Caci_1098 or six:BSY16_5148 or san:gbs1694 or san:gbs1695.

N-Glycan biosynthesis
- GDP-mannose + Dolichyl phosphate + H+ <=> Dolichyl phosphate D-mannose + GDP in the cytosol. GDPmannose:dolichyl-phosphate O-beta-D-mannosyltransferase (EC 2.4.1.83), encoded by tcu:Tcur_2350 or mag:amb1082.

Lipoic acid metabolism
- (R)-Lipoic acid + ATP => PPi + Lipoyl-AMP in the cytosol. ATP:lipoate adenylyltransferase (EC 2.7.7.63), encoded by sag:SAG0882 or san:gbs1090 or pbor:BSF38_04413.
- Lipoyl-AMP + Apoprotein <=> Protein N6-(lipoyl)lysine + AMP + 2 H+ in the cytosol. rxn07585 (EC 2.7.7.63), encoded by sag:SAG0882 or san:gbs1090 or pbor:BSF38_04413.

Styrene degradation
- 3-Vinylcatechol + O2 => 2-Hydroxy-6-oxoocta-2,4,7-trienoate + H+ in the cytosol. rxn03704 (EC 1.13.11.2), encoded by sag:SAG2080 or eth:CK496_10550.
- Acrylamide + H2O => Acrylate + NH3 in the cytosol. Acrylamidase (EC 3.5.1.4), encoded by lagg:B0E33_10030 or san:gbs1540 or san:gbs1660.

Chlorocyclohexane and chlorobenzene degradation
- 4-Chlorocatechol + O2 => 5-Chloro-2-hydroxymuconic semialdehyde + H+ in the cytosol. rxn03706 (EC 1.13.11.2), encoded by sag:SAG2080 or eth:CK496_10550.

Tryptophan metabolism
- Indole-3-acetamide + H2O => Indoleacetate + NH3 in the cytosol. Indole Acetamide Hydrolase (EC 3.5.1.4), encoded by lagg:B0E33_10030 or san:gbs1540 or san:gbs1660.
- 2 3-Hydroxyanthranilate + 4 O2 => 2 O2- + Cinnavalininate + 2 H2O2 + 2 H+ in the cytosol. Hydorogen-peroxide:hydrogen-peroxide oxidoreductase (EC 1.11.1.21, 1.11.1.6), encoded by rsa:RSal33209_0845.

Penicillin and cephalosporin biosynthesis
- Penam + H2O <=> Penicilloic acid + H+ in the cytosol. Penicillin hydrolase (EC 3.5.2.6), encoded by sag:SAG0013 or san:gbs0815.
- Cephalosporin C + H2O <=> Deacetylcephalosporin C + Acetate + H+ in the cytosol. Cephalosporin-C acetylhdrolase (EC 3.1.1.41), encoded by san:gbs0040.

Lipopolysaccharide biosynthesis
- KDO + CTP => CMP-KDO + PPi + H+ in the cytosol. CTP:3-deoxy-D-manno-octulosonate cytidylyltransferase (EC 2.7.7.38), encoded by lyj:FKV23_08795.
- UDP-2,3-bis(3-hydroxytetradecanoyl)glucosamine + Lipid X <=> Lipid A disaccharide + UDP in the cytosol. Udp-2,3-Bis(3-Hydroxytetradecanoyl)Glucosamine:2,3-Bis-(3-Hydroxytetradecanoyl)-Alpha-D-Glucosaminyl-1-Phosphate 2,3-Bis(3-Hydroxytetradecanoyl)-Glucosaminyltransferase (EC 2.4.1.182), encoded by bacc:BRDCF_p905.

Carotenoid biosynthesis
- 1'-Hydroxy-gamma-carotene => 1'-Hydroxy-gamma-carotene glucoside in the cytosol. rxn07377, encoded by ncl:C5F47_06135.
- Hydroxychlorobactene => Hydroxychlorobactene glucoside in the cytosol. rxn07375, encoded by ncl:C5F47_06135.

beta-Alanine metabolism
- 3-Hydroxypropanoyl-CoA <=> Acrylyl-CoA + H2O in the cytosol. 3-Hydroxypropionyl-CoA hydro-lyase (EC 4.2.1.116, 4.2.1.17), encoded by dex:HWD60_13890.

unsaturated, even numbered fatty acid beta-oxidation
- 3-Hydroxybutanoyl-CoA <=> H2O + Crotonyl-CoA in the cytosol. Atech2 (EC 4.2.1.119, 4.2.1.17, 4.2.1.55), encoded by dex:HWD60_13890.

pyruvate fermentation to acetate and lactate I
- NAD + CoA + Pyruvate <=> NADH + CO2 + Acetyl-CoA in the cytosol. Pyruvate Dehydrogenase (EC 1.2.1.-, 1.2.1.M10, 1.2.4.1), encoded by sag:SAG0879 or ckn:Calkro_1927 or san:gbs0897 or sag:SAG0878 or sag:SAG0881.

base-degraded thiamine salvage
- NH3 + Toxopyrimidine => (4-amino-2-methylpyrimidin-5-yl)methanaminium + H2O + H+ in the cytosol. 4-amino-5-aminomethyl-2-methylpyrimidine aminohydrolase (EC 3.5.99.2), encoded by san:gbs0857.

superpathway of seleno-compound metabolism
- O-Acetyl-L-serine + Selenide <=> Acetate + Selenocysteine in the cytosol. O3-Acetyl-L-serine acetate-lyase (adding hydrogen sulfide) (EC 2.5.1.47), encoded by sag:SAG0334.

superpathway of cytosolic glycolysis (plants), pyruvate dehydrogenase and TCA cycle
- NAD + CoA + 2-Oxoglutarate <=> NADH + CO2 + Succinyl-CoA in the cytosol. 2-Oxoglutarate dehydrogenase complex (EC 1.2.1.M9, 1.2.4.2, 1.8.1.4), encoded by ckn:Calkro_1927 or sag:SAG0881.

Zeatin biosynthesis
- tRNA + DMAPP <=> tRNA containing 6-isopentenyladenosine + PPi in the cytosol. delta2-isopentenyl-diphosphate:tRNA isopentenyltransferase (EC 2.5.1.75), encoded by san:gbs1285.

molybdenum cofactor biosynthesis
- Molybdate + 5'-O-{[({[(5aR,8R,9aR)-2-amino-4-oxo-6-sulfanyl-7-sulfido-3,5,5a,8,9a,10-hexahydro-4H-pyrano[3,2-g]pteridin-8-yl]methoxy}phosphinato)oxy]phosphinato}adenosine + H+ <=> Mo-molybdopterin + H2O + AMP in the cytosol. Adenylyl-Molybdopterin:Molybdate Molybdate Transferase (Amp-Forming) (EC 2.10.1.1), encoded by aai:AARI_04680 or iva:Isova_2221.

cyanate degradation
- H+ + H2CO3 <=> H2O + CO2 in the cytosol. Carbonic acid hydro-lyase (EC 4.2.1.1), encoded by san:gbs0110.

Phosphonate and phosphinate metabolism
- Demethylphosphinothricin + Acetyl-CoA <=> N-Adpt + CoA + H+ in the cytosol. acetyl-CoA:demethylphosphinothricin N-acetyltransferase (EC 2.3.1.-, 2.3.1.183), encoded by ag:CAA35093.

ribose phosphorylation
- Ribose <=> beta-D-Ribofuranose in the cytosol. D-Ribose Pyranase (EC 5.-.-.-, 5.4.99.-, 5.4.99.62), encoded by san:gbs0116.

Geraniol degradation
- 3-Hydroxy-5-methylhex-4-enoyl-CoA + NAD <=> 5-Methyl-3-oxo-4-hexenoyl-CoA + NADH + H+ in the cytosol. 3-hydroxy-5-methylhex-4-enoyl-CoA:NAD+ oxidoreductase (EC 1.1.1.35), encoded by san:gbs1717.

peptidoglycan biosynthesis II (staphylococci)
- 2 [N-acetylglucosamine-N-acetylmuramoyl-L-alanyl-D-glutamyl-L-lysyl-(Gly5)-D-alanyl-D-alanine]2 diphospho-undecaprenyl <=> N-acetylglucosamine--N-acetylmuramoyl-(tetrapeptide) diphospho-undecaprenol dimer with D,D cross-link (S. aureus) + D-Alanine in the cytosol. rxn44448_c, no gene assigned.
- 2 [N-acetylglucosamine-N-acetylmuramoyl-L-alanyl-D-glutamyl-L-lysyl-(Gly5)-D-alanyl-D-alanine]2 diphospho-undecaprenyl + 3 H2O => N-acetylglucosamine--N-acetylmuramoyl-(tetrapeptide) diphospho-undecaprenol dimer with D,D cross-link (S. aureus) + 4 D-Alanine + Bactoprenyl diphosphate in the cytosol. RXN-11065 (EC 3.4.16.4), no gene assigned.

yersiniabactin biosynthesis
- (salicyl)adenylate + NADPH + 3 S-Adenosyl-L-methionine + 8 H+ + Malonyl-CoA + 3 L-Cysteine => Yersiniabactin + 8 H2O + NADP + CoA + AMP + 3 S-Adenosyl-homocysteine in the cytosol. yersiniabactin synthase, no gene assigned.
- 6 NADPH + 3 S-Adenosyl-L-methionine + 3 H+ + Malonyl-CoA + 3 L-Cysteine + (salicyl)adenylate <=> 8 H2O + 6 NADP + CoA + AMP + Yersiniabactin in the cytosol. rxn44229_c, no gene assigned.

superpathway of histidine, purine, and pyrimidine biosynthesis
- Phosphate + H+ => L-Aspartate + Carbamoylphosphate in the cytosol. rxn46468_c (EC 2.1.3.2), no gene assigned.

fructoselysine and psicoselysine degradation
- ATP + fructoselysine <=> Fructoselysine 6-phosphate + ADP + H+ in the cytosol. rxn11510 (EC 2.7.1.-, 2.7.1.218), no gene assigned.
- H2O + Fructoselysine 6-phosphate <=> L-Lysine + beta-D-Glucose 6-phosphate in the cytosol. R08125 (EC 3.5.-.-), no gene assigned.

L-proline biosynthesis II (from arginine)
- H2O + 2 H+ + Citrulline <=> CO2 + NH3 + Ornithine in the cytosol. Citrullinase (EC 3.5.1.20), no gene assigned.

poly(ribitol phosphate) wall teichoic acid biosynthesis I (B. subtilis)
- Undecaprenyl diphospho N-acetyl-glucosamine + UDP-N-acetyl-D-mannosamine <=> N-Acetyl-beta-D-mannosaminyl-1,4-N-acetyl-D- glucosaminyldiphosphoundecaprenol + UDP in the cytosol. Udp-N-Acetyl-D-Mannosamine:N-Acetyl-Beta-D-Glucosaminyldiphosphoundecaprenol Beta-1,4-N-Acetylmannosaminyltransferase (EC 2.4.1.187), no gene assigned.

salicylate degradation III
- H+ + SALC => Phenol + CO2 in the cytosol. Salicylate Carboxy-Lyase (EC 4.1.1.91), no gene assigned.

muropeptide degradation
- L-alanine-D-glutamate <=> L-alanine-L-glutamate in the cytosol. L-alanyl-gamma-glutamate epimerase (EC 5.1.1.-, 5.1.1.20), no gene assigned.
- L-alanine-L-glutamate + H2O <=> L-Glutamate + L-Alanine in the cytosol. L-alanyl-gamma-L-glutamate peptidase (EC 3.4.13.18), no gene assigned.

superpathway of coenzyme A biosynthesis III (mammals)
- ADP + H+ => ATP + PAN in the cytosol. type III pantothenate kinase (EC 2.7.1.33), no gene assigned.

lovastatin biosynthesis
- 11 NADPH + S-Adenosyl-L-methionine + Acetyl-CoA + 18 H+ + 8 Malonyl-CoA => Dihydromonacolin L + 6 H2O + 11 NADP + 9 CoA + 8 CO2 + S-Adenosyl-homocysteine in the cytosol. Acyl-Coa:Malonyl-Coa C-Acyltransferase (Decarboxylating, Oxoacyl- And Enoyl-Reducing, Thioester-Hydrolysing) (EC 2.3.1.161), no gene assigned.

archaetidylserine and archaetidylethanolamine biosynthesis
- 16 Oxidized-ferredoxins + (2S)-2,3-bis{[(3R,7R,11R)-3,7,11,15-tetramethylhexadecyl]oxy}propyl phosphate <=> 2,3-Bis-O-(geranylgeranyl)glycerol 1-phosphate + 16 Reduced-ferredoxins + 16 H+ in the cytosol. rxn45744_c, no gene assigned.

nitrite-dependent anaerobic methane oxidation
- 2 NO <=> N2 + O2 in the cytosol. R09996, no gene assigned.

hydrogen production I
- 2 H2 + NAD + 2 Oxidized-ferredoxins <=> NADH + 3 H+ + 2 Reduced-ferredoxins in the cytosol. bifurcating [FeFe] hydrogenase (EC 1.12.1.4), no gene assigned.

nitrogen fixation II (flavodoxin)
- H2O + ATP + 7 H+ + N2 + 6 Reduced-flavodoxins <=> ADP + Phosphate + 2 NH3 + 6 Oxidized-flavodoxins in the cytosol. Reduced Flavodoxin:Dinitrogen Oxidoreductase (Atp-Hydrolysing) (EC 1.19.6.1), no gene assigned.